# Sulfur cycle - Imperialibacter roseus
KEGG pathway iro01320
Organism: Imperialibacter roseus (Prokaryotes > Bacteria > Bacteroidota > Imperialibacter)
Genes are placed on KEGG's reference pathway by orthology. The organism may not use every step.
Only part of this genome's gene assignments is listed here.
Class: Pathway map

[Reactions]
Sulfate => Adenylyl sulfate. ATP + Sulfate <=> Diphosphate + Adenylyl sulfate (R00529, EC 2.7.7.4). Catalysed by sulfate adenylyltransferase subunit 1: cysN (RT717_24915); sulfate adenylyltransferase subunit 2: cysD (RT717_24920).
Adenylyl sulfate => 3'-Phosphoadenylyl sulfate. ATP + Adenylyl sulfate <=> ADP + 3'-Phosphoadenylyl sulfate (R00509, EC 2.7.1.25). Catalysed by adenylylsulfate kinase: cysC (RT717_24925).
